Cardiolipin Biosynthesis CL(a-13:0/i-16:0/i-21:0/i-22:0) (SMP0046830, PW047736)

Organism: Homo sapiens
Category: Disease

Description
Cardiolipin (CL) is an important component of the inner mitochondrial membrane where it constitutes about 20% of the total lipid composition. It is essential for the optimal function of numerous enzymes that are involved in mitochondrial energy metabolism. (Wikipedia) Cardiolipin biosynthesis occurs mainly in the mitochondria, but there also exists an alternative synthesis route for CDP-diacylglycerol that takes place in the endoplasmic reticulum. This second route may supplement this pathway. All membrane-localized enzymes are coloured dark green in the image. First, dihydroxyacetone phosphate (or glycerone phosphate) from glycolysis is used by the cytosolic enzyme glycerol-3-phosphate dehydrogenase [NAD(+)] to synthesize sn-glycerol 3-phosphate. Second, the mitochondrial outer membrane enzyme glycerol-3-phosphate acyltransferase esterifies an acyl-group to the sn-1 position of sn-glycerol 3-phosphate to form 1-acyl-sn-glycerol 3-phosphate (lysophosphatidic acid or LPA). Third, the enzyme 1-acyl-sn-glycerol-3-phosphate acyltransferase converts LPA into phosphatidic acid (PA or 1,2-diacyl-sn-glycerol 3-phosphate) by esterifying an acyl-group to the sn-2 position of the glycerol backbone. PA is then transferred to the inner mitochondrial membrane to continue cardiolipin synthesis. Fourth, magnesium-dependent phosphatidate cytidylyltransferase catalyzes the conversion of PA into CDP-diacylglycerol. Fifth, CDP-diacylglycerol--glycerol-3-phosphate 3-phosphatidyltransferase synthesizes phosphatidylglycerophosphate (PGP). Sixth, phosphatidylglycerophosphatase and protein-tyrosine phosphatase dephosphorylates PGP to form phosphatidylglycerol (PG). Last, cardiolipin synthase catalyzes the synthesis of cardiolipin by transferring a phosphatidyl group from a second CDP-diacylglycerol to PG. It requires a divalent metal cation cofactor. Newly synthesized cardiolipins undergo remodeling, a process carried out by the enzyme tafazzin. A mutated tafazzin gene disrupts this post-synthetic remodeling and causes Barth syndrome (BTHS), an X-linked human disease (PMID: 16973164). BTHS patients seem to lack acyl specificity and consequently, many potential cardiolipin species can exist (PMID: 16226238).

Proteins
Phosphatidate cytidylyltransferase 2 (CDS2, O95674); Cardiolipin synthase (CRLS1, Q9UJA2); CDP-diacylglycerol--glycerol-3-phosphate 3-phosphatidyltransferase, mitochondrial (PGS1, Q32NB8); Glycerol-3-phosphate acyltransferase 1, mitochondrial (GPAM, Q9HCL2); Glycerol-3-phosphate dehydrogenase [NAD(+)], cytoplasmic (GPD1, P21695); Phosphatidylglycerophosphatase and protein-tyrosine phosphatase 1 (PTPMT1, Q8WUK0); 1-acyl-sn-glycerol-3-phosphate acyltransferase epsilon (AGPAT5, Q9NUQ2)

Metabolites
Anteisotridecanoyl-CoA; CDP-DG(a-13:0/i-16:0); CDP-DG(i-21:0/i-22:0); CL(a-13:0/i-16:0/i-21:0/i-22:0); Coenzyme A; Cytidine monophosphate; Cytidine triphosphate; Dihydroxyacetone phosphate; Glycerol 3-phosphate; Hydrogen Ion; Isohexadecanoyl-CoA; LPA(a-13:0/0:0); NAD; NADH; PA(a-13:0/i-16:0); PG(a-13:0/i-16:0); PGP(a-13:0/i-16:0); Phosphate; Pyrophosphate; Water

Steps
1. NADH + Dihydroxyacetone phosphate + Hydrogen Ion => NAD + Glycerol 3-phosphate; catalyst: Glycerol-3-phosphate dehydrogenase [NAD(+)], cytoplasmic (GPD1)
2. Anteisotridecanoyl-CoA + Glycerol 3-phosphate => Coenzyme A + LPA(a-13:0/0:0); catalyst: Glycerol-3-phosphate acyltransferase 1, mitochondrial (GPAM)
3. Isohexadecanoyl-CoA + LPA(a-13:0/0:0) => Coenzyme A + PA(a-13:0/i-16:0); catalyst: 1-acyl-sn-glycerol-3-phosphate acyltransferase epsilon (AGPAT5)
4. Cytidine triphosphate + PA(a-13:0/i-16:0) => CDP-DG(a-13:0/i-16:0) + Pyrophosphate; catalyst: Phosphatidate cytidylyltransferase 2 (CDS2); EC 2.7.7.41
5. CDP-DG(a-13:0/i-16:0) + Glycerol 3-phosphate => Cytidine monophosphate + PGP(a-13:0/i-16:0); catalyst: CDP-diacylglycerol--glycerol-3-phosphate 3-phosphatidyltransferase, mitochondrial (PGS1); EC 2.7.8.5
6. Water + PGP(a-13:0/i-16:0) => Phosphate + PG(a-13:0/i-16:0); catalyst: Phosphatidylglycerophosphatase and protein-tyrosine phosphatase 1 (PTPMT1)
7. CDP-DG(i-21:0/i-22:0) + PG(a-13:0/i-16:0) => Cytidine monophosphate + CL(a-13:0/i-16:0/i-21:0/i-22:0); catalyst: Cardiolipin synthase (CRLS1)

Linked pathways
Glycolysis via Dihydroxyacetone phosphate

References
PMID 16678169, PMID 21173190, PMID 22409430, PMID 18238778, PMID 16460752, PMID 24549054, PMID 7772607, PMID 14702039, PMID 17974005